AGORA2 Escherichia coli 99 0741: genome-scale metabolic model of Escherichia coli 99 0741 (version 2.01)
AGORA2 reconstructs the metabolism of human-associated microbes: drafts from KBase/ModelSEED refined with the DEMETER pipeline (Heinken et al. 2023, PMID 36658342).

The model has 3611 reactions, 3121 metabolites and 1408 genes. Metabolites by compartment: cytosol 1999, extracellular space 561, periplasm 561.

Subsystems (reactions, genes):
- Transport, periplasmatic: 1154, 0
- Exchange/demand reaction: 582, 125
- Glycerophospholipid metabolism: 208, 81
- Drug metabolism: 183, 3
- Fatty acid synthesis: 133, 15
- Nucleotide interconversion: 87, 76
- Arginine and proline metabolism: 44, 67
- Cell wall biosynthesis: 40, 38
- Reactions with no subsystem: 39, 19
- Glycolysis/gluconeogenesis: 38, 69
- Xenobiotics metabolism: 35, 40
- Phenylalanine metabolism: 34, 41
- Pentose and glucuronate interconversions: 33, 49
- Pyruvate metabolism: 33, 69
- Valine, leucine, and isoleucine metabolism: 32, 37
- Fructose and mannose metabolism: 32, 48
- Lipopolysaccharide biosynthesis: 31, 31
- Pentose phosphate pathway: 30, 42
- Methionine and cysteine metabolism: 30, 40
- Folate metabolism: 29, 36
- Ubiquinone and other terpenoid-quinone biosynthesis: 28, 17
- Citric acid cycle: 26, 37
- Starch and sucrose metabolism: 24, 29
- Flavonoid, isoflavonoid, and polyphenol metabolism: 23, 21
- Pyrimidine synthesis: 23, 21
- Glycine, serine, alanine, and threonine metabolism: 22, 41
- Glyoxylate and dicarboxylate metabolism: 21, 37
- Lysine metabolism: 21, 24
- Fatty acid oxidation: 21, 22
- Vitamin B12 metabolism: 21, 14
- Terpenoid backbone biosynthesis: 20, 16
- Biotin metabolism: 19, 13
- NAD metabolism: 19, 26
- Tyrosine metabolism: 18, 31
- Tryptophan metabolism: 18, 29
- Peptide metabolism: 18, 10
- Aminosugar metabolism: 17, 36
- Galactose metabolism: 17, 22
- Pyrimidine catabolism: 16, 18
- Propanoate metabolism: 16, 33
- Purine catabolism: 16, 24
- Miscellaneous: 16, 32
- Vitamin B2 metabolism: 16, 19
- Histidine metabolism: 16, 18
- Vitamin B6 metabolism: 15, 18
- Thiamine metabolism: 15, 22
- Sulfur metabolism: 14, 21
- CoA synthesis: 13, 11
- Glutamate metabolism: 13, 21
- Purine synthesis: 13, 14
- Alanine and aspartate metabolism: 12, 17
- Glutathione metabolism: 11, 24
- Sphingolipid metabolism: 10, 6
- Butanoate metabolism: 9, 10
- Urea cycle: 9, 21
- Heme synthesis: 9, 10
- Inositol phosphate metabolism: 9, 9
- Ascorbate and aldarate metabolism: 8, 10
- Beta-alanine metabolism: 8, 19
- Aminobenzoate degradation: 6, 8
- Bile acid metabolism: 6, 2
- Plant polysaccharide degradation: 6, 6
- Nucleotide sugar metabolism: 6, 12
- N-glycan degradation: 6, 5
- Nitrogen metabolism: 6, 5
- Methane metabolism: 5, 6
- Others: 5, 7
- O-glycan degradation: 5, 2
- Unassigned: 5, 8
- Nucleotide salvage pathway: 4, 6
- Phenylpropanoid biosynthesis: 4, 2
- Cholesterol metabolism: 4, 3
- Squalene and cholesterol synthesis: 4, 7
- Geraniol degradation: 4, 13
- Vitamin A metabolism: 4, 11
- Fluorobenzoate degradation: 3, 1
- Benzoate degradation: 3, 2
- Tetrahydrobiopterin metabolism: 3, 2
- Fatty acid biosynthesis: 3, 2
- ROS detoxification: 3, 10
- Zeatin biosynthesis: 2, 2
- Toluene degradation: 2, 3
- Atrazine degradation: 2, 2
- Oxidative phosphorylation: 2, 3
- Steroid metabolism: 2, 4
- Biosynthesis of siderophore group nonribosomal peptides: 2, 3
- Polyketide sugar unit biosynthesis: 2, 1
- Nicotine degradation: 2, 2
- Primary amine metabolism: 2, 2
- Diterpenoid biosynthesis: 2, 1
- tRNA Charging: 2, 3
- Bile acid synthesis: 2, 10
- Taurine and hypotaurine metabolism: 2, 8
- Histone phosphorylation: 2, 5
- Limonene and pinene degradation: 2, 3
- Naphthalene degradation: 2, 4
- CoA catabolism: 2, 3
- Selenoamino acid metabolism: 2, 3
- Carbon fixation pathways in prokaryotes: 1, 4
- Glycine, serine and threonine metabolism: 1, 1
- Ether lipid metabolism: 1, 1
- Transport, extracellular: 1, 0
- C5-branched dibasic acid metabolism: 1, 2
- Heparan sulfate degradation: 1, 2
- Glycosphingolipid metabolism: 1, 1
- Arachidonic acid metabolism: 1, 2
- D-Arginine and D-ornithine metabolism: 1, 2
- Cyanoamino acid metabolism: 1, 3
- Lipoate metabolism: 1, 2
- Carbon fixation in photosynthetic organisms: 1, 1
- Isoquinoline alkaloid biosynthesis: 1, 1